Pyruvate metabolism in Edwardsiella tarda C07-087
Subsystem of Path2Models BMID000000142259, a genome-scale metabolic model of Edwardsiella tarda C07-087. It holds 33 reactions and 51 genes.
The model assigns no subsystems; reactions are grouped by the KEGG pathway of their KEGG reaction, so a group may be only a fragment of its pathway. Arrows are two-way because the pipeline did not curate directions.

- CoA + acetoacetyl-CoA(4-) ⇌ 2 acetyl-CoA(4-) in the intracellular. Acetyl-CoA:acetyl-CoA C-acetyltransferase (EC 2.3.1.16, 2.3.1.9), encoded by ETAC_09215.
- dihydrolipoylprotein + acetyl-CoA(4-) ⇌ CoA + [Dihydrolipoyllysine-residue acetyltransferase] S-acetyldihydrolipoyllysine in the intracellular. acetyl-CoA:enzyme N6-(dihydrolipoyl)lysine S-acetyltransferase (EC 2.3.1.12), encoded by ETAC_03200 or ETAC_03195 or ETAC_03205 or ETAC_16715.
- H(+) + [Dihydrolipoyllysine-residue acetyltransferase] S-acetyldihydrolipoyllysine + Thiamine diphosphate ⇌ 2-Hydroxyethyl-ThPP + Enzyme N6-(lipoyl)lysine in the intracellular. R03270 (EC 1.2.4.1), encoded by ETAC_03195 or ETAC_03200 or ETAC_03205 or ETAC_16715.
- H(+) + H(+) + pyruvate + Thiamine diphosphate ⇌ CO(2) + 2-Hydroxyethyl-ThPP in the intracellular. pyruvate:thiamin diphosphate acetaldehydetransferase (decarboxylating) (EC 1.2.4.1, 2.2.1.6, 4.1.1.1), encoded by ETAC_03195 or ETAC_00300 or ETAC_00305 or ETAC_03025 or ETAC_03030 or ETAC_03200 or ETAC_03205 or ETAC_16715.
- CO(2) + ADP + phosphoenolpyruvate ⇌ ATP + oxaloacetate in the intracellular. ATP:oxaloacetate carboxy-lyase (transphosphorylating;phosphoenolpyruvate-forming) (EC 4.1.1.49), encoded by ETAC_15635 or ETAC_16745.
- H(+) + NADH(2-) + oxaloacetate ⇌ NAD(+) + (S)-malate in the intracellular. (S)-malate:NAD+ oxidoreductase (EC 1.1.1.299, 1.1.1.37, 1.1.1.38), encoded by ETAC_01705.
- H2O + fumarate(2-) ⇌ (S)-malate in the intracellular. (S)-malate hydro-lyase (fumarate-forming) (EC 4.2.1.2), encoded by ETAC_07845 or ETAC_10045.
- NAD(+) + (S)-malate ⇌ NADH(2-) + CO(2) + pyruvate in the intracellular. (S)-malate:NAD+ oxidoreductase (decarboxylating) (EC 1.1.1.38, 1.1.1.39, 1.1.1.40, 4.1.1.3), encoded by ETAC_05560 or ETAC_05390.
- H(+) + oxaloacetate + phosphate ⇌ CO(2) + H2O + phosphoenolpyruvate in the intracellular. phosphate:oxaloacetate carboxy-lyase (adding phosphate;phosphoenolpyruvate-forming) (EC 4.1.1.31), encoded by ETAC_16745 or ETAC_15635.
- CO(2) + pyruvate + NADPH ⇌ NADP(+) + (S)-malate in the intracellular. (S)-Malate:NADP+ oxidoreductase(oxaloacetate-decarboxylating) (EC 1.1.1.38, 1.1.1.39, 1.1.1.40, 4.1.1.3), encoded by ETAC_05390.
- H(+) + oxaloacetate + NADPH ⇌ NADP(+) + (S)-malate in the intracellular. (S)-malate:NADP+ oxidoreductase (EC 1.1.1.299, 1.1.1.82), encoded by ETAC_01705.
- H(+) + CO(2) + reduced ferredoxin + acetyl-CoA(4-) ⇌ CoA + oxidized ferredoxin + pyruvate in the intracellular. pyruvate:ferredoxin 2-oxidoreductase (CoA-acetylating) (EC 1.2.7.-, 1.2.7.1), encoded by ETAC_02010 or ETAC_03195 or ETAC_03200 or ETAC_03205 or ETAC_04290 or ETAC_04360 or ETAC_10355 or ETAC_16715 or ETAC_08170 or ETAC_12055.
- pyruvate + ATP ⇌ H(+) + ADP + phosphoenolpyruvate in the intracellular. ATP:pyruvate 2-O-phosphotransferase (EC 2.7.1.40), encoded by ETAC_06800 or ETAC_08480 or ETAC_13520 or ETAC_08210.
- H2O + pyruvate + ATP ⇌ 2 H(+) + AMP + phosphoenolpyruvate + phosphate in the intracellular. ATP:pyruvate,water phosphotransferase (EC 2.7.9.2), encoded by ETAC_08210 or ETAC_06800 or ETAC_08480.
- pyruvate + ribonucleoside triphosphate ⇌ ribonucleoside diphosphate + phosphoenolpyruvate in the intracellular. NTP:pyruvate O2-phosphotransferase (EC 2.7.1.40), encoded by ETAC_06800 or ETAC_08480 or ETAC_08210.
- H(+) + oxaloacetate + GTP ⇌ CO(2) + GDP(2-) + phosphoenolpyruvate in the intracellular. GTP:oxaloacetate carboxy-lyase (adding GTP;phosphoenolpyruvate-forming) (EC 4.1.1.32), encoded by ETAC_15635 or ETAC_16745.
- H(+) + CO(2) + phosphoenolpyruvate + IDP ⇌ ITP(3-) + oxaloacetate in the intracellular. ITP:oxaloacetate carboxy-lyase (adding ITP; phosphoenolpyruvate-forming) (EC 4.1.1.32, 4.1.1.49), encoded by ETAC_15635 or ETAC_16745.
- H(+) + NADH(2-) + pyruvate ⇌ (R)-lactate + NAD(+) in the intracellular. (R)-Lactate:NAD+ oxidoreductase (EC 1.1.1.28), encoded by ETAC_04995 or ETAC_08140.
- H(+) + NADH(2-) + Enzyme N6-(lipoyl)lysine ⇌ dihydrolipoylprotein + NAD(+) in the intracellular. enzyme N6-(dihydrolipoyl)lysine:NAD+ oxidoreductase (EC 1.8.1.4), encoded by ETAC_03205 or ETAC_16715 or ETAC_12415 or ETAC_12420 or ETAC_03195 or ETAC_03200.
- H(+) + NADH(2-) + acetyl-CoA(4-) ⇌ CoA + acetaldehyde + NAD(+) in the intracellular. acetaldehyde:NAD+ oxidoreductase (CoA-acetylating) (EC 1.2.1.10), encoded by ETAC_07080.
- H(+) + NADH(2-) + methylglyoxal ⇌ NAD(+) + (R)-lactaldehyde in the intracellular. (R)-Lactaldehyde:NAD+ oxidoreductase (EC 1.1.1.21, 1.1.1.78, 1.1.1.79), encoded by ETAC_06640.
- CoA + pyruvate ⇌ acetyl-CoA(4-) + formate in the intracellular. Acetyl-CoA:formate C-acetyltransferase (EC 1.97.1.4, 2.3.1.54), encoded by ETAC_02010 or ETAC_04290 or ETAC_04360 or ETAC_10355 or ETAC_03195 or ETAC_03200 or ETAC_03205 or ETAC_16715.
- H2O + acetyl-CoA(4-) + 3-methyl-2-oxobutanoate ⇌ H(+) + CoA + (2S)-2-isopropylmalate(2-) in the intracellular. acetyl-CoA:3-methyl-2-oxobutanoate C-acetyltransferase (thioester-hydrolysing, carboxymethyl-forming) (EC 2.3.3.13, 4.1.3.12), encoded by ETAC_03010.
- CoA + acetyl phosphate(2-) ⇌ acetyl-CoA(4-) + phosphate in the intracellular. acetyl-CoA:phosphate acetyltransferase (EC 2.3.1.8), encoded by ETAC_11340.
- H(+) + AMP + acetyl-CoA(4-) ⇌ CoA + acetyl AMP in the intracellular. acetyl adenylate:CoA acetyltransferase (EC 6.2.1.1), encoded by ETAC_00790.
- H(+) + acetate + ATP ⇌ diphosphate(3-) + acetyl AMP in the intracellular. ATP:acetate adenylyltransferase (EC 6.2.1.1), encoded by ETAC_00790.
- acetyl phosphate(2-) + phosphate ⇌ diphosphate(3-) + acetate in the intracellular. diphosphate:acetate phosphotransferase (EC 2.7.2.12), encoded by ETAC_11335.
- acetyl phosphate(2-) + ADP ⇌ acetate + ATP in the intracellular. ATP:acetate phosphotransferase (EC 2.7.2.1, 2.7.2.15), encoded by ETAC_11335.
- H2O + acetyl phosphate(2-) ⇌ H(+) + acetate + phosphate in the intracellular. Acetyl phosphate phosphohydrolase (EC 3.6.1.7), encoded by ETAC_06070.
- CoA + acetate + ATP ⇌ acetyl-CoA(4-) + ADP + phosphate in the intracellular. Acetate:CoA ligase (ADP-forming) (EC 6.2.1.13), encoded by ETAC_00790.
- H(+) + malonyl-CoA(5-) + ADP + phosphate ⇌ acetyl-CoA(4-) + ATP + bicarbonate in the intracellular. Acetyl-CoA:carbon-dioxide ligase (ADP-forming) (EC 6.4.1.2), encoded by ETAC_03640 or ETAC_11425 or ETAC_14995 or ETAC_15000.
- methylglyoxal + glutathione ⇌ (R)-S-lactoylglutathionate(1-) in the intracellular. (R)-S-Lactoylglutathione methylglyoxal-lyase (isomerizing) (EC 4.4.1.5), encoded by ETAC_07475 or ETAC_07725.
- succinate(2-) + Ubiquinone ⇌ Ubiquinol + fumarate(2-) in the intracellular. Succinate:ubiquinone oxidoreductase (EC 1.3.5.1), encoded by ETAC_01455 or ETAC_01460 or ETAC_01465 or ETAC_01470 or ETAC_12425 or ETAC_12430 or ETAC_12435 or ETAC_12440.

Genes: ETAC_03195, ETAC_00300, ETAC_00305, ETAC_03025, ETAC_03030, ETAC_03200, ETAC_03205, ETAC_16715, ETAC_06800, ETAC_08480, ETAC_13520, ETAC_08210, ETAC_12415, ETAC_12420, ETAC_15635, ETAC_16745, ETAC_07845, ETAC_10045, ETAC_01705, ETAC_09215, ETAC_03010, ETAC_07080, ETAC_11340, ETAC_11335, ETAC_07475, ETAC_07725, ETAC_04995, ETAC_08140, ETAC_05560, ETAC_05390, ETAC_02010, ETAC_04290, ETAC_04360, ETAC_10355, ETAC_00790, ETAC_03640, ETAC_11425, ETAC_14995, ETAC_15000, ETAC_06640, ETAC_06070, ETAC_08170, ETAC_12055, ETAC_01455, ETAC_01460, ETAC_01465, ETAC_01470, ETAC_12425, ETAC_12430, ETAC_12435, ETAC_12440